One subsystem of Lactobacillus plantarum strain Nizo1840 (Tjmoutinho/Lactobacillus), a genome-scale metabolic model of Lactiplantibacillus plantarum: 11 reactions and 8 genes.
The model file names no subsystems; reactions are grouped by the subsystem or pathway that their identifiers have in BiGG, VMH, KEGG or MetaCyc, so a group may be only a fragment of its pathway.

1. ATP:pantothenate 4'-phosphotransferase, EC 2.7.1.33
   ATP + PAN <-> ADP + H+ + 4-phosphopantothenate  (cytosol)
   Genes: 1590_._230_._peg_._1848 or 1590_._230_._peg_._1848

2. (R)-4'-Phosphopantothenate:L-cysteine ligase, EC 6.3.2.5
   CTP + L-Cysteine + 4-phosphopantothenate -> PPi + CMP + 2 H+ + (R)-4'-Phosphopantothenoyl-L-cysteine  (cytosol)
   Genes: 1590_._230_._peg_._1071

3. ATP:pantothenate 4'-phosphotransferase, EC 2.7.1.33
   ATP + N-Pantothenoylcysteine <-> ADP + H+ + (R)-4'-Phosphopantothenoyl-L-cysteine  (cytosol)
   Genes: 1590_._230_._peg_._1848

4. N-[(R)-4'-Phosphopantothenoyl]-L-cysteine carboxy-lyase, EC 4.1.1.36
   H+ + (R)-4'-Phosphopantothenoyl-L-cysteine -> CO2 + Phosphopantetheine  (cytosol)
   Genes: 1590_._230_._peg_._1071 and 1590_._230_._peg_._1071

5. ATP:pantetheine-4'-phosphate adenylyltransferase, EC 2.7.7.3
   ATP + Phosphopantetheine <-> PPi + Dephospho-CoA  (cytosol)
   Genes: 1590_._230_._peg_._2502

6. ATP:dephospho-CoA 3'-phosphotransferase, EC 2.7.1.24
   ATP + Dephospho-CoA -> ADP + CoA + H+  (cytosol)
   Genes: 1590_._230_._peg_._973

7. ATP:pantothenate 4'-phosphotransferase, EC 2.7.1.33, 2.7.1.34
   ATP + Pantetheine <-> ADP + H+ + Phosphopantetheine  (cytosol)
   Genes: 1590_._230_._peg_._1848

8. (R)-4'-Phosphopantothenate:L-cysteine ligase, EC 6.3.2.5, 6.3.2.51
   ATP + L-Cysteine + 4-phosphopantothenate -> PPi + AMP + 2 H+ + (R)-4'-Phosphopantothenoyl-L-cysteine  (cytosol)
   Genes: 1590_._230_._peg_._1071

9. (R)-Pantoate:NADP+ 2-oxidoreductase, EC 1.1.1.169
   NADP + Pantoate <-> NADPH + H+ + 2-Dehydropantoate  (cytosol)
   Genes: (1590_._230_._peg_._1157 or 1590_._230_._peg_._1238 or 1590_._230_._peg_._544) or (1590_._230_._peg_._1157 or 1590_._230_._peg_._1238 or 1590_._230_._peg_._544)

10. 5,10-Methylenetetrahydrofolate:3-methyl-2-oxobutanoate hydroxymethyltransferase, EC 2.1.2.11
   H2O + 3-Methyl-2-oxobutanoate + 5-10-Methylenetetrahydrofolate <-> Tetrahydrofolate + 2-Dehydropantoate  (cytosol)
   Genes: 1590_._230_._peg_._1712

11. CoA:apo-[acyl-carrier-protein] pantetheinephosphotransferase, EC 2.7.8.-, 2.7.8.7
   CoA + apo-ACP -> Adenosine 3-5-bisphosphate + ACP  (cytosol)

Subsystem: Pantothenate and CoA biosynthesis